One subsystem of m9-EX_ac_e:3.33-deletion_CraContext_Model (extrevaro/e-merlin), a genome-scale metabolic model of Escherichia coli str. K-12 substr. MG1655: 270 reactions and 7 genes (part 1 of 2).
The model file names no subsystems; reactions are grouped by the subsystem or pathway that their identifiers have in BiGG, VMH, KEGG or MetaCyc, so a group may be only a fragment of its pathway.

reaction | equation | compartment | EC | gene rule | PMID
(R)-Propane-1,2-diol transport via diffusion (extracellular to periplasm) | (R)-Propane-1,2-diol [extracellular space] ⇌ (R)-Propane-1,2-diol [periplasm] | several | - | phoE or ompF or ompN or ompC | -
(S)-Propane-1,2-diol transport via diffusion (extracellular to periplasm) | (S)-Propane-1,2-diol [extracellular space] ⇌ (S)-Propane-1,2-diol [periplasm] | several | - | phoE or ompF or ompN or ompC | -
23cAMP transport via diffusion (extracellular to periplasm) | 2',3'-Cyclic AMP [extracellular space] ⇌ 2',3'-Cyclic AMP [periplasm] | several | - | phoE or ompF or ompN or ompC | -
23cCMP transport via diffusion (extracellular to periplasm) | 2',3'-Cyclic CMP [extracellular space] ⇌ 2',3'-Cyclic CMP [periplasm] | several | - | phoE or ompF or ompN or ompC | -
23cGMP transport via diffusion (extracellular to periplasm) | 2',3'-Cyclic GMP [extracellular space] ⇌ 2',3'-Cyclic GMP [periplasm] | several | - | phoE or ompF or ompN or ompC | -
23cUMP transport via diffusion (extracellular to periplasm) | 2',3'-Cyclic UMP [extracellular space] ⇌ 2',3'-Cyclic UMP [periplasm] | several | - | phoE or ompF or ompN or ompC | -
2,3-diaminopropionate transport via diffusion | 2,3-diaminopropionate [extracellular space] ⇌ 2,3-diaminopropionate [periplasm] | several | - | phoE or ompF or ompN or ompC | -
Meso-2,6-Diaminoheptanedioate transport via diffusion (extracellular to periplasm) | Meso-2,6-Diaminoheptanedioate [extracellular space] ⇌ Meso-2,6-Diaminoheptanedioate [periplasm] | several | - | phoE or ompF or ompN or ompC | -
Dihydroxyphenylacetaldehyde transport via diffusion (extracellular to periplasm) | 3,4-Dihydroxyphenylacetaldehyde [extracellular space] ⇌ 3,4-Dihydroxyphenylacetaldehyde [periplasm] | several | - | phoE or ompF or ompN or ompC | -
3AMP transport via diffusion (extracellular to periplasm) | 3 AMP C10H12N5O7P [extracellular space] ⇌ 3 AMP C10H12N5O7P [periplasm] | several | - | phoE or ompF or ompN or ompC | -
3CMP transport via diffusion (extracellular to periplasm) | 3 CMP C9H12N3O8P [extracellular space] ⇌ 3 CMP C9H12N3O8P [periplasm] | several | - | phoE or ompF or ompN or ompC | -
3GMP transport via diffusion (extracellular to periplasm) | Guanosine 3 phosphate C10H12N5O8P [extracellular space] ⇌ Guanosine 3 phosphate C10H12N5O8P [periplasm] | several | - | phoE or ompF or ompN or ompC | -
5-Methylthio-D-ribose transport via proton diffusion (extracellular to periplasm) | 5-Methylthio-D-ribose [extracellular space] ⇌ 5-Methylthio-D-ribose [periplasm] | several | - | phoE or ompF or ompN or ompC | -
4-aminobutyrate transport via diffusion (extracellular to periplasm) | 4-Aminobutanoate [extracellular space] ⇌ 4-Aminobutanoate [periplasm] | several | - | phoE or ompF or ompN or ompC | -
3-hydroxypropionate transport via diffusion (extracellular to periplasm) | 3-Hydroxypropanoate [extracellular space] ⇌ 3-Hydroxypropanoate [periplasm] | several | - | phoE or ompF or ompN or ompC | -
Acetoacetate transport via diffusion (extracellular to periplasm) | Acetoacetate [extracellular space] ⇌ Acetoacetate [periplasm] | several | - | phoE or ompF or ompN or ompC | -
Acetaldehyde transport via diffusion (extracellular to periplasm) | Acetaldehyde [extracellular space] ⇌ Acetaldehyde [periplasm] | several | - | phoE or ompF or ompN or ompC | -
N-acetyl-D-galactosamine 1-phosphate transport via diffusion (extracellular to periplasm) | N-Acetyl-D-galactosamine 1-phosphate [extracellular space] ⇌ N-Acetyl-D-galactosamine 1-phosphate [periplasm] | several | - | phoE or ompF or ompN or ompC | -
N-acetyl-D-galactosamine transport via diffusion (extracellular to periplasm) | N-Acetyl-D-galactosamine [extracellular space] ⇌ N-Acetyl-D-galactosamine [periplasm] | several | - | phoE or ompF or ompN or ompC | -
N-acetyl-D-glucosamine 1-phosphate transport via diffusion (extracellular to periplasm) | N-Acetyl-D-glucosamine 1-phosphate [extracellular space] ⇌ N-Acetyl-D-glucosamine 1-phosphate [periplasm] | several | - | phoE or ompF or ompN or ompC | -
N-Acetyl-D-glucosamine transport via diffusion (extracellular to periplasm) | N-Acetyl-D-glucosamine [extracellular space] ⇌ N-Acetyl-D-glucosamine [periplasm] | several | - | phoE or ompF or ompN or ompC | -
N-acetyl-D-mannosamine transport via diffusion (extracellular to periplasm) | N-Acetyl-D-mannosamine [extracellular space] ⇌ N-Acetyl-D-mannosamine [periplasm] | several | - | phoE or ompF or ompN or ompC | -
N-acetylmuramate transport via diffusion (extracellular to periplasm) | N-Acetylmuramate [extracellular space] → N-Acetylmuramate [periplasm] | several | - | phoE or ompF or ompN or ompC | -
LalaDgluMdap (tripeptide) transport via diffusion (extracellular to periplasm) | L-alanine-D-glutamate-meso-2,6-diaminoheptanedioate [extracellular space] ⇌ L-alanine-D-glutamate-meso-2,6-diaminoheptanedioate [periplasm] | several | - | phoE or ompF or ompN or ompC | -
3UMP transport via diffusion (extracellular to periplasm) | 3 UMP C9H11N2O9P [extracellular space] ⇌ 3 UMP C9H11N2O9P [periplasm] | several | - | phoE or ompF or ompN or ompC | -
4-hydroxyphenylacetaldehyde transport via diffusion (extracellular to periplasm) | 4-Hydroxyphenylacetaldehyde [extracellular space] ⇌ 4-Hydroxyphenylacetaldehyde [periplasm] | several | - | phoE or ompF or ompN or ompC | -
LalaDgluMdapDala (pentapeptide) transport via diffusion (extracellular to periplasm) | L-alanine-D-glutamate-meso-2,6-diaminoheptanedioate-D-alanine [extracellular space] ⇌ L-alanine-D-glutamate-meso-2,6-diaminoheptanedioate-D-alanine [periplasm] | several | - | phoE or ompF or ompN or ompC | -
5-Dehydro-D-gluconate transport via diffusion (extracellular to periplasm) | 5-Dehydro-D-gluconate [extracellular space] ⇌ 5-Dehydro-D-gluconate [periplasm] | several | - | phoE or ompF or ompN or ompC | -
Agmatine transport via diffusion (extracellular to periplasm) | Agmatine [extracellular space] ⇌ Agmatine [periplasm] | several | - | phoE or ompF or ompN or ompC | -
O-Acetyl-L-serine transport via diffusion (extracellular to periplasm) | O-Acetyl-L-serine [extracellular space] ⇌ O-Acetyl-L-serine [periplasm] | several | - | phoE or ompF or ompN or ompC | -
Acetate transport via diffusion (extracellular to periplasm) | Acetate [extracellular space] ⇌ Acetate [periplasm] | several | - | phoE or ompF or ompN or ompC | -
Alpha-ketoglutarate transport via diffusion (extracellular to periplasm) | 2-Oxoglutarate [extracellular space] ⇌ 2-Oxoglutarate [periplasm] | several | - | phoE or ompF or ompN or ompC | -
Adenine transport via diffusion (extracellular to periplasm) | Adenine [extracellular space] ⇌ Adenine [periplasm] | several | - | phoE or ompF or ompN or ompC | -
D-alanyl-D-alanine (DalaDala) transport via diffusion (extracellular to periplasm) | D-Alanyl-D-alanine [extracellular space] ⇌ D-Alanyl-D-alanine [periplasm] | several | - | phoE or ompF or ompN or ompC | -
L-alanine transport via diffusion (extracellular to periplasm) | L-Alanine [extracellular space] ⇌ L-Alanine [periplasm] | several | - | phoE or ompF or ompN or ompC | -
Allantoin transport via diffusion (extracellular to periplasm) | Allantoin [extracellular space] ⇌ Allantoin [periplasm] | several | - | phoE or ompF or ompN or ompC | -
Allose transport via diffusion (extracellular to periplasm) | D-Allose [extracellular space] ⇌ D-Allose [periplasm] | several | - | phoE or ompF or ompN or ompC | -
L-ascorbate transport via diffusion (extracellular to periplasm) | L-Ascorbate [extracellular space] ⇌ L-Ascorbate [periplasm] | several | - | phoE or ompF or ompN or ompC | -
L-asparagine transport via diffusion (extracellular to periplasm) | L-Asparagine [extracellular space] ⇌ L-Asparagine [periplasm] | several | - | phoE or ompF or ompN or ompC | -
Arsenite transport via diffusion (extracellular to periplasm) | Arsenite [extracellular space] ⇌ Arsenite [periplasm] | several | - | phoE or ompF or ompN or ompC | -
AMP transport via diffusion (extracellular to periplasm) | AMP C10H12N5O7P [extracellular space] ⇌ AMP C10H12N5O7P [periplasm] | several | - | phoE or ompF or ompN or ompC | -
GlcNAc-anhMurNAc transport via diffusion (extracellular to periplasm) | N-Acetyl-D-glucosamine(anhydrous)N-Acetylmuramic acid [extracellular space] ⇌ N-Acetyl-D-glucosamine(anhydrous)N-Acetylmuramic acid [periplasm] | several | - | phoE or ompF or ompN or ompC | -
L-aspartate transport via diffusion (extracellular to periplasm) | L-Aspartate [extracellular space] ⇌ L-Aspartate [periplasm] | several | - | phoE or ompF or ompN or ompC | -
Cadmium (Cd+2) transport via diffusion (extracellular to periplasm) | Cadmium [extracellular space] ⇌ Cadmium [periplasm] | several | - | phoE or ompF or ompN or ompC | -
Beta-alanine transport via diffusion (extracellular to periplasm) | Beta-Alanine [extracellular space] ⇌ Beta-Alanine [periplasm] | several | - | phoE or ompF or ompN or ompC | -
Biotin transport via diffusion (extracellular to periplasm) | Biotin [extracellular space] ⇌ Biotin [periplasm] | several | - | phoE or ompF or ompN or ompC | -
Butanesulfonate transport via diffusion (extracellular to periplasm) | Butanesulfonate [extracellular space] ⇌ Butanesulfonate [periplasm] | several | - | phoE or ompF or ompN or ompC | -
L-Cysteinylglycine transport via diffusion (extracellular to periplasm) | Cys Gly C5H10N2O3S [extracellular space] ⇌ Cys Gly C5H10N2O3S [periplasm] | several | - | phoE or ompF or ompN or ompC | -
Choline transport via diffusion (extracellular to periplasm) | Choline C5H14NO [extracellular space] ⇌ Choline C5H14NO [periplasm] | several | - | phoE or ompF or ompN or ompC | -
Butyrate transport via diffusion (extracellular to periplasm) | Butyrate (n-C4:0) [extracellular space] ⇌ Butyrate (n-C4:0) [periplasm] | several | - | phoE or ompF or ompN or ompC | -
Calcium (Ca+2) transport via diffusion (extracellular to periplasm) | Calcium [extracellular space] ⇌ Calcium [periplasm] | several | 3.6.3.8 | phoE or ompF or ompN or ompC | -
Chitobiose transport via diffusion (extracellular to periplasm) | N,N'-diacetylchitobiose [extracellular space] ⇌ N,N'-diacetylchitobiose [periplasm] | several | - | phoE or ompF or ompN or ompC | -
Citrate transport via diffusion (extracellular to periplasm) | Citrate [extracellular space] ⇌ Citrate [periplasm] | several | - | phoE or ompF or ompN or ompC | -
Chloride (Cl-1) transport via diffusion (extracellular to periplasm) | Chloride [extracellular space] ⇌ Chloride [periplasm] | several | - | phoE or ompF or ompN or ompC | -
CMP transport via diffusion (extracellular to periplasm) | CMP C9H12N3O8P [extracellular space] ⇌ CMP C9H12N3O8P [periplasm] | several | - | phoE or ompF or ompN or ompC | -
Chloramphenicol transport via diffusion (extracellular to periplasm) | Chloramphenicol [extracellular space] ⇌ Chloramphenicol [periplasm] | several | - | phoE or ompF or ompN or ompC | -
CO2 transport via diffusion (extracellular to periplasm) | CO2 [extracellular space] ⇌ CO2 [periplasm] | several | - | phoE or ompF or ompN or ompC | -
Cobalt (Co+2) transport via diffusion (extracellular to periplasm) | Co2+ [extracellular space] ⇌ Co2+ [periplasm] | several | - | phoE or ompF or ompN or ompC | -
Cyanide transport via diffusion (extracellular to periplasm) | Hydrogen cyanide [extracellular space] ⇌ Hydrogen cyanide [periplasm] | several | - | phoE or ompF or ompN or ompC | -
Cyanate transport via diffusion (extracellular to periplasm) | Cyanate [extracellular space] ⇌ Cyanate [periplasm] | several | - | phoE or ompF or ompN or ompC | -
D-cysteine transport via diffusion (extracellular to periplasm) | D-Cysteine [extracellular space] ⇌ D-Cysteine [periplasm] | several | - | phoE or ompF or ompN or ompC | -
L-cysteine transport via diffusion (extracellular to periplasm) | L-Cysteine [extracellular space] ⇌ L-Cysteine [periplasm] | several | - | phoE or ompF or ompN or ompC | -
D-carnitine transport via diffusion (extracellular to periplasm) | D-Carnitine [extracellular space] ⇌ D-Carnitine [periplasm] | several | - | phoE or ompF or ompN or ompC | -
L-carnitine transport via diffusion (extracellular to periplasm) | L-Carnitine [extracellular space] ⇌ L-Carnitine [periplasm] | several | - | phoE or ompF or ompN or ompC | -
Cytidine transport via diffusion (extracellular to periplasm) | Cytidine [extracellular space] ⇌ Cytidine [periplasm] | several | - | phoE or ompF or ompN or ompC | -
Cytosine transport via diffusion (extracellular to periplasm) | Cytosine [extracellular space] ⇌ Cytosine [periplasm] | several | - | phoE or ompF or ompN or ompC | -
D-lactate transport via diffusion (extracellular to periplasm) | D-Lactate [extracellular space] ⇌ D-Lactate [periplasm] | several | - | phoE or ompF or ompN or ompC | -
Copper (Cu+2) transport via diffusion (extracellular to periplasm) | Copper [extracellular space] ⇌ Copper [periplasm] | several | - | phoE or ompF or ompN or ompC | -
Copper (Cu+1) transport via diffusion (extracellular to periplasm) | Cu+ [extracellular space] ⇌ Cu+ [periplasm] | several | - | phoE or ompF or ompN or ompC | -
D-Alanine transport via diffusion (extracellular to periplasm) | D-Alanine [extracellular space] ⇌ D-Alanine [periplasm] | several | - | phoE or ompF or ompN or ompC | -
DAMP transport via diffusion (extracellular to periplasm) | DAMP C10H12N5O6P [extracellular space] ⇌ DAMP C10H12N5O6P [periplasm] | several | - | phoE or ompF or ompN or ompC | -
2-dehydro-3-deoxy-D-gluconate transport via diffusion (extracellular to periplasm) | 2-Dehydro-3-deoxy-D-gluconate [extracellular space] ⇌ 2-Dehydro-3-deoxy-D-gluconate [periplasm] | several | - | phoE or ompF or ompN or ompC | -
1,5-Diaminopentane transport via diffusion (extracellular to periplasm) | 1,5-Diaminopentane [extracellular space] ⇌ 1,5-Diaminopentane [periplasm] | several | - | phoE or ompF or ompN or ompC | -
DGMP transport via diffusion (extracellular to periplasm) | DGMP C10H12N5O7P [extracellular space] ⇌ DGMP C10H12N5O7P [periplasm] | several | - | phoE or ompF or ompN or ompC | -
Deoxyguanosine transport via diffusion (extracellular to periplasm) | Deoxyguanosine [extracellular space] ⇌ Deoxyguanosine [periplasm] | several | - | phoE or ompF or ompN or ompC | -
Arbutin transport via diffusion (extracellular to periplasm) | Arbutin C12H16O7 [extracellular space] → Arbutin C12H16O7 [periplasm] | several | - | phoE or ompF or ompN or ompC | -
Decanoate transport via diffusion (extracellular to periplasm) | Decanoate (n-C10:0) [extracellular space] ⇌ Decanoate (n-C10:0) [periplasm] | several | - | phoE or ompF or ompN or ompC | -
Dihydroxyacetone transport via diffusion (extracellular to periplasm) | Dihydroxyacetone [extracellular space] ⇌ Dihydroxyacetone [periplasm] | several | - | phoE or ompF or ompN or ompC | -
DCMP transport via diffusion (extracellular to periplasm) | DCMP C9H12N3O7P [extracellular space] ⇌ DCMP C9H12N3O7P [periplasm] | several | - | phoE or ompF or ompN or ompC | -
L-arabinose transport via diffusion (extracellular to periplasm) | L-Arabinose [extracellular space] ⇌ L-Arabinose [periplasm] | several | - | phoE or ompF or ompN or ompC | -
Dopamine transport via diffusion (extracellular to periplasm) | Dopamine [extracellular space] ⇌ Dopamine [periplasm] | several | - | phoE or ompF or ompN or ompC | -
Doxorubicin transport via diffusion (extracellular to periplasm) | Doxorubicin [extracellular space] ⇌ Doxorubicin [periplasm] | several | - | phoE or ompF or ompN or ompC | -
D-serine transport via diffusion (extracellular to periplasm) | D-Serine [extracellular space] ⇌ D-Serine [periplasm] | several | - | phoE or ompF or ompN or ompC | -
DIMP transport via diffusion (extracellular to periplasm) | DIMP C10H12N4O7P [extracellular space] ⇌ DIMP C10H12N4O7P [periplasm] | several | - | phoE or ompF or ompN or ompC | -
Deoxyinosine transport via diffusion (extracellular to periplasm) | Deoxyinosine [extracellular space] ⇌ Deoxyinosine [periplasm] | several | - | phoE or ompF or ompN or ompC | -
DTMP transport via diffusion (extracellular to periplasm) | DTMP C10H13N2O8P [extracellular space] ⇌ DTMP C10H13N2O8P [periplasm] | several | - | phoE or ompF or ompN or ompC | -
DUMP transport via diffusion (extracellular to periplasm) | DUMP C9H11N2O8P [extracellular space] ⇌ DUMP C9H11N2O8P [periplasm] | several | - | phoE or ompF or ompN or ompC | -
L-arginine transport via diffusion (extracellular to periplasm) | L-Arginine [extracellular space] ⇌ L-Arginine [periplasm] | several | - | phoE or ompF or ompN or ompC | -
Dimethyl sulfoxide transport via diffusion (extracellular to periplasm) | Dimethyl sulfoxide [extracellular space] ⇌ Dimethyl sulfoxide [periplasm] | several | - | phoE or ompF or ompN or ompC | -
Dimethyl sulfide transport via diffusion (extracellular to periplasm) | Dimethyl sulfide [extracellular space] ⇌ Dimethyl sulfide [periplasm] | several | - | phoE or ompF or ompN or ompC | -
Ethanolamine transport via diffusion (extracellular) | Ethanolamine [extracellular space] ⇌ Ethanolamine [periplasm] | several | - | phoE or ompF or ompN or ompC | -
Ethanesulfonate transport via diffusion (extracellular to periplasm) | Ethanesulfonate [extracellular space] ⇌ Ethanesulfonate [periplasm] | several | - | phoE or ompF or ompN or ompC | -
Ethanol transport via diffusion (extracellular to periplasm) | Ethanol [extracellular space] ⇌ Ethanol [periplasm] | several | - | phoE or ompF or ompN or ompC | -
Fructose 6-phosphate transport via diffusion (extracellular to periplasm) | D-Fructose 6-phosphate [extracellular space] ⇌ D-Fructose 6-phosphate [periplasm] | several | - | phoE or ompF or ompN or ompC | -
Formate transport via diffusion (extracellular to periplasm) | Formate [extracellular space] ⇌ Formate [periplasm] | several | - | phoE or ompF or ompN or ompC | -
Fructoselysine transporter via diffusion (extracellular) | Fructoselysine [extracellular space] ⇌ Fructoselysine [periplasm] | several | - | phoE or ompF or ompN or ompC | -
D-fructuronate transport via diffusion (extracellular) | D-Fructuronate [extracellular space] ⇌ D-Fructuronate [periplasm] | several | - | phoE or ompF or ompN or ompC | -
D-fructose transport via diffusion (extracellular to periplasm) | D-Fructose [extracellular space] ⇌ D-Fructose [periplasm] | several | - | phoE or ompF or ompN or ompC | -
L-fucose transport via diffusion (extracellular to periplasm) | L-Fucose [extracellular space] ⇌ L-Fucose [periplasm] | several | - | phoE or ompF or ompN or ompC | -
Fumarate transport via diffusion (extracellular to periplasm) | Fumarate [extracellular space] ⇌ Fumarate [periplasm] | several | - | phoE or ompF or ompN or ompC | -
Fusidic acid transport via diffusion (extracellular to periplasm) | Fusidic acid [extracellular space] ⇌ Fusidic acid [periplasm] | several | - | phoE or ompF or ompN or ompC | -
D-glucose 1-phosphate transport via diffusion | D-Glucose 1-phosphate [extracellular space] ⇌ D-Glucose 1-phosphate [periplasm] | several | - | phoE or ompF or ompN or ompC | -
Formaldehyde transport via diffusion (extracellular to periplasm) | Formaldehyde [extracellular space] ⇌ Formaldehyde [periplasm] | several | - | phoE or ompF or ompN or ompC | -
Glycero-3-phosphocholine transport via diffusion (extracellular to periplasm) | Sn-Glycero-3-phosphocholine [extracellular space] ⇌ Sn-Glycero-3-phosphocholine [periplasm] | several | - | phoE or ompF or ompN or ompC | -
Glycero-3-phosphoethanolamine transport via diffusion (extracellular to periplasm) | Sn-Glycero-3-phosphoethanolamine [extracellular space] ⇌ Sn-Glycero-3-phosphoethanolamine [periplasm] | several | - | phoE or ompF or ompN or ompC | -
Glycerophoglycerol transport via diffusion (extracellular to periplasm) | Glycerophosphoglycerol [extracellular space] ⇌ Glycerophosphoglycerol [periplasm] | several | - | phoE or ompF or ompN or ompC | -
Glycero-3-phospho-1-inositol transport via diffusion (extracellular to periplasm) | Sn-Glycero-3-phospho-1-inositol [extracellular space] ⇌ Sn-Glycero-3-phospho-1-inositol [periplasm] | several | - | phoE or ompF or ompN or ompC | -
Glycerophosphserine transport via diffusion (extracellular to periplasm) | Glycerophosphoserine [extracellular space] ⇌ Glycerophosphoserine [periplasm] | several | - | phoE or ompF or ompN or ompC | -
Iron (II) transport via diffusion (extracellular to periplasm) | Fe2+ [extracellular space] ⇌ Fe2+ [periplasm] | several | - | phoE or ompF or ompN or ompC | -
Glucose 6-phosphate transport via diffusion (extracellular to periplasm) | D-Glucose 6-phosphate [extracellular space] ⇌ D-Glucose 6-phosphate [periplasm] | several | - | phoE or ompF or ompN or ompC | -
D-galactose 1-phosphate transport via diffusion (extracellular to periplasm) | Alpha-D-Galactose 1-phosphate [extracellular space] ⇌ Alpha-D-Galactose 1-phosphate [periplasm] | several | - | phoE or ompF or ompN or ompC | -
Beta D-galactose transport via diffusion (extracellular to periplasm) | Beta D-Galactose [extracellular space] ⇌ Beta D-Galactose [periplasm] | several | - | phoE or ompF or ompN or ompC | -
D-gluconate transport via diffusion (extracellular to periplasm) | D-Gluconate [extracellular space] ⇌ D-Gluconate [periplasm] | several | - | phoE or ompF or ompN or ompC | -
L-galactonate transport via diffusion (extracellular to periplasm) | L-Galactonate [extracellular space] ⇌ L-Galactonate [periplasm] | several | - | phoE or ompF or ompN or ompC | -
D-galactonate transport via diffusion (extracellular to periplasm) | D-Galactonate [extracellular space] ⇌ D-Galactonate [periplasm] | several | - | phoE or ompF or ompN or ompC | -
D-galactarte transport via diffusion (extracellular to periplasm) | D-Galactarate [extracellular space] ⇌ D-Galactarate [periplasm] | several | - | phoE or ompF or ompN or ompC | -
D-glucarate transport via diffusion (extracellular to periplasm) | D-Glucarate [extracellular space] ⇌ D-Glucarate [periplasm] | several | - | phoE or ompF or ompN or ompC | -
D-glucuronate 1-phosphate transport via diffusion (extracellular to periplasm) | D-Glucuronate 1-phosphate [extracellular space] ⇌ D-Glucuronate 1-phosphate [periplasm] | several | - | phoE or ompF or ompN or ompC | -
Galactitol transport via diffusion (extracellular to periplasm) | Galactitol [extracellular space] ⇌ Galactitol [periplasm] | several | - | phoE or ompF or ompN or ompC | -
D-glucuronat transport via diffusion (extracellular to periplasm) | D-Glucuronate [extracellular space] ⇌ D-Glucuronate [periplasm] | several | - | phoE or ompF or ompN or ompC | -
D-galacturonate transport via diffusion (extracellular to periplasm) | D-Galacturonate [extracellular space] ⇌ D-Galacturonate [periplasm] | several | - | phoE or ompF or ompN or ompC | -
Glucose transport via diffusion (extracellular to periplasm) | D-Glucose [extracellular space] ⇌ D-Glucose [periplasm] | several | - | phoE or ompF or ompN or ompC | -
L-glutamine transport via diffusion (extracellular to periplasm) | L-Glutamine [extracellular space] ⇌ L-Glutamine [periplasm] | several | - | phoE or ompF or ompN or ompC | -
D-galactose transport via diffusion (extracellular to periplasm) | D-Galactose [extracellular space] ⇌ D-Galactose [periplasm] | several | - | phoE or ompF or ompN or ompC | -
D-glucosamine 6-phosphate transport via diffusion (extracellular to periplasm) | D-Glucosamine 6-phosphate [extracellular space] ⇌ D-Glucosamine 6-phosphate [periplasm] | several | - | phoE or ompF or ompN or ompC | -
D-glucosamine transport via diffusion (extracellular to periplasm) | D-Glucosamine [extracellular space] ⇌ D-Glucosamine [periplasm] | several | - | phoE or ompF or ompN or ompC | -
Gamma-butyrobetaine transport via diffusion (extracellular to periplasm) | Gamma-butyrobetaine [extracellular space] ⇌ Gamma-butyrobetaine [periplasm] | several | - | phoE or ompF or ompN or ompC | -
L-glutamate transport via diffusion (extracellular to periplasm) | L-Glutamate [extracellular space] ⇌ L-Glutamate [periplasm] | several | - | phoE or ompF or ompN or ompC | -
Glyceraldehyde transport via diffusion (extracellular to periplasm) | D-Glyceraldehyde [extracellular space] ⇌ D-Glyceraldehyde [periplasm] | several | - | phoE or ompF or ompN or ompC | -
GDP transport via diffusion (extracellular to periplasm) | GDP C10H12N5O11P2 [extracellular space] ⇌ GDP C10H12N5O11P2 [periplasm] | several | - | phoE or ompF or ompN or ompC | -
Iron (III) transport via diffusion (extracellular to periplasm) | Iron (Fe3+) [extracellular space] ⇌ Iron (Fe3+) [periplasm] | several | - | phoE or ompF or ompN or ompC | -
Glycine betaine transport via diffusion (extracellular to periplasm) | Glycine betaine [extracellular space] ⇌ Glycine betaine [periplasm] | several | - | phoE or ompF or ompN or ompC | -

Subsystem: Transport, Outer Membrane Porin